One subsystem of Path2Models BMID000000142332, a genome-scale metabolic model of Helicobacter pylori XZ274: 1 reaction and 2 genes.
The model assigns no subsystems; reactions are grouped by the KEGG pathway of their KEGG reaction, so a group may be only a fragment of its pathway. Arrows are two-way because the pipeline did not curate directions.

1. Acetyl-CoA:carbon-dioxide ligase (ADP-forming), EC 6.4.1.2
   H(+) + malonyl-CoA(5-) + ADP + phosphate <-> acetyl-CoA(4-) + ATP + bicarbonate  (intracellular)
   Genes: MWE_1114 or MWE_1261
   KEGG R00742

Genes: MWE_1114, MWE_1261

Subsystem: Aflatoxin biosynthesis